Histidine metabolism in Bifidobacterium animalis
Subsystem of Bifidobacterium_animalis_subsp__lactis_DSM_10140_SEED_model (Waschina/gapseqEval), a genome-scale metabolic model of Bifidobacterium animalis. It holds 11 reactions and 11 genes.
The model file names no subsystems; reactions are grouped by the subsystem or pathway that their identifiers have in BiGG, VMH, KEGG or MetaCyc, so a group may be only a fragment of its pathway.

reaction | equation | compartment | EC | gene rule | PMID
rxn02320_c0: 5-Amino-2-oxopentanoate:2-oxoglutarate aminotransferase | 2-Oxoglutarate + L-histidinol-phosphate <-> L-Glutamate + imidazole acetol-phosphate | cytosol_0 | 2.6.1.9 | unknown gene and fig|555970.3.peg.1227 | -
rxn01639_c0: N-Formimino-L-glutamate formiminohydrolase | L-Glutamate + Formamide -> H2O + N-Formimino-L-glutamate | cytosol_0 | 3.5.3.8 | fig|555970.3.peg.816 | -
rxn01641_c0: 5-Formiminotetrahydrofolate:L-glutamate N-formiminotransferase | L-Glutamate + 5-Formiminotetrahydrofolate <-> Tetrahydrofolate + N-Formimino-L-glutamate | cytosol_0 | 2.1.2.5 | fig|555970.3.peg.642 | -
rxn02159_c0: L-Histidinol:NAD+ oxidoreductase | NAD + L-Histidinol <-> NADH + H+ + L-Histidinal | cytosol_0 | 1.1.1.23 | fig|555970.3.peg.1228 or fig|555970.3.peg.1228 | -
rxn00863_c0: L-Histidinal:NAD+ oxidoreductase | H2O + NAD + L-Histidinal -> NADH + 2 H+ + L-Histidine | cytosol_0 | 1.1.1.23 | fig|555970.3.peg.1228 or fig|555970.3.peg.1228 | -
rxn00866_c0: L histidine carboxy lyase histamine forming | H+ + L-Histidine <-> CO2 + Histamine | cytosol_0 | 4.1.1.22, 4.1.1.28 | fig|555970.3.peg.66 | -
rxn02834_c0: Phosphoribosyl-ATP pyrophosphohydrolase | H2O + Phosphoribosyl-ATP -> PPi + 2 H+ + Phosphoribosyl-AMP | cytosol_0 | 3.6.1.31 | fig|555970.3.peg.787 and fig|555970.3.peg.796 | -
rxn02835_c0: 1-(5-phospho-D-ribosyl)-AMP 1,6-hydrolase | H2O + Phosphoribosyl-AMP <-> phosphoribosylformiminoaicar-phosphate | cytosol_0 | 3.5.4.19 | fig|555970.3.peg.787 and fig|555970.3.peg.796 | -
rxn03175_c0: N 5 Phospho D ribosylformimino 5 amino 1 5 phospho D ribosyl 4 imidazolecarboxamide ketol isomerase | H+ + phosphoribosylformiminoaicar-phosphate <-> phosphoribulosylformimino-AICAR-phosphate | cytosol_0 | 5.3.1.16 | fig|555970.3.peg.1223 | -
rxn03135_c0: Imidazole-glycerol-3-phosphate synthase | L-Glutamine + phosphoribulosylformimino-AICAR-phosphate -> L-Glutamate + 2 H+ + D-erythro-imidazol-glycerol-phosphate + AICAR | cytosol_0 | 2.4.2.-, 4.1.3.-, 4.3.2.10 | fig|555970.3.peg.786 and unknown gene | -
rxn02473_c0: D-erythro-1-(Imidazol-4-yl)glycerol 3-phosphate hydro-lyase | D-erythro-imidazol-glycerol-phosphate -> H2O + imidazole acetol-phosphate | cytosol_0 | 4.2.1.19 | fig|555970.3.peg.1226 or fig|555970.3.peg.572 | -